Valine Biosynthesis (PW405516)

Organism: Vibrio fluvialis I21563
Category: Metabolic
Propagated by homology from PW000812

Description
The pathway of valine biosynthesis starts with pyruvic acid interacting with a hydrogen ion through a acetolactate synthase / acetohydroxybutanoate synthase or a acetohydroxybutanoate synthase / acetolactate synthase resulting in the release of carbon dioxide and (S)-2-acetolactate. The latter compound then interacts with a hydrogen ion through an NADPH driven acetohydroxy acid isomeroreductase resulting in the release of a NADP and an (R) 2,3-dihydroxy-3-methylvalerate. The latter compound is then dehydrated by a dihydroxy acid dehydratase resulting in the release of water and isovaleric acid. Isovaleric acid interacts with an L-glutamic acid through a Valine Transaminase resulting in a oxoglutaric acid and an L-valine. L-valine is then transported into the periplasmic space through a L-valine efflux transporter.